KB1 (AGStecher/OMM12-Resource): arsenate detoxification I
Organism: Enterococcus faecalis
3 reactions and 32 genes.

1. ATP phosphohydrolase (protein-secreting), EC 7.1.2.2, 3.6.3.14
   H2O + ATP => Phosphate + H+ + ADP  (cytosol)
   Genes: ((QQR12124_1 or QQR12897_1) and QQR12899_1) or QQR11448_1 or QQR11530_1 or QQR11651_1 or QQR11654_1 or QQR11655_1 or QQR11755_1 or QQR12211_1 or QQR12340_1 or QQR12341_1 or QQR12362_1 or QQR12363_1 or QQR12608_1 or QQR12834_1 or QQR12912_1 or QQR12913_1 or QQR12969_1 or QQR13004_1 or QQR13015_1

2. phosphate-transporting ATPase, EC 3.6.3.27, 3.A.1.7.-, 7.3.2.1
   H2O [cytosol] + ATP [cytosol] + Phosphate [extracellular space] => 2 Phosphate [cytosol] + H+ [cytosol] + ADP [cytosol]
   Genes: QQR11651_1 or QQR11948_1 or QQR12362_1 or QQR12363_1 or QQR12480_1

3. ATP phosphohydrolase (ferric-ion-transporting), EC 3.6.3.30, 7.2.2.e
   H2O [cytosol] + ATP [cytosol] + fe3 [extracellular space] => Phosphate [cytosol] + H+ [cytosol] + fe3 [cytosol] + ADP [cytosol]
   Genes: QQR11024_1 or QQR11026_1 or QQR11162_1 or QQR11273_1 or QQR11530_1 or QQR11654_1 or QQR11755_1 or QQR12090_1 or QQR12527_1 or QQR12529_1 or QQR12886_1 or QQR13186_1